KBase model GCF_000012685.1: Alternate Carbon Metabolism
Organism: Myxococcus xanthus DK 1622
3 reactions and 4 genes.
The model file names no subsystems; reactions are grouped by the subsystem or pathway that their identifiers have in BiGG, VMH, KEGG or MetaCyc, so a group may be only a fragment of its pathway.

reaction | equation | compartment | EC | gene rule | PMID
rxn00816_c0: Lactose galactohydrolase | H2O + LACT <-> D-Glucose + Galactose | cytosol | 3.2.1.108, 3.2.1.23 | MXAN_RS30535 | -
rxn08129_c0: Amylomaltase (maltohexaose) | Maltose + Maltohexaose <-> D-Glucose + Maltoheptaose | cytosol | 2.4.1.25 | MXAN_RS31300 and MXAN_RS02560 | -
rxn01133_c0: Acetyl-CoA:maltose O-acetyltransferase | Acetyl-CoA + Maltose -> CoA + Acetyl-maltose | cytosol | 2.3.1.79 | MXAN_RS18910 | -